Path2Models BMID000000140415: Cysteine and methionine metabolism
Organism: Bifidobacterium animalis subsp. lactis (strain V9)
28 reactions and 21 genes.
The model assigns no subsystems; reactions are grouped by the KEGG pathway of their KEGG reaction, so a group may be only a fragment of its pathway. Arrows are two-way because the pipeline did not curate directions.

reaction | equation | compartment | EC | gene rule | PMID
L-serine hydro-lyase (adding homocysteine; L-cystathionine-forming) | H2O + L-cystathionine dizwitterion <=> homocysteine zwitterion + L-serine | intracellular | 4.2.1.22 | BalV_0541 | -
L-cystathionine L-homocysteine-lyase (deaminating; pyruvate-forming) | H2O + L-cystathionine dizwitterion <=> homocysteine zwitterion + NH4(+) + pyruvate | intracellular | 4.4.1.8 | BalV_0416 or BalV_0915 or BalV_1035 | -
5-Methyltetrahydropteroyltri-L-glutamate:L-homocysteine S-methyltransferase | homocysteine zwitterion + 5-methyltetrahydropteroyltri-L-glutamate(4-) <=> tetrahydropteroyltri-L-glutamate(4-) + L-methionine zwitterion | intracellular | 2.1.1.14 | BalV_0850 | -
R07396 | 4-methylthio-2-oxobutanoate + L-glutamate <=> 2-oxoglutarate + L-methionine zwitterion | intracellular | 2.6.1.2, 2.6.1.42, 2.6.1.5, 2.6.1.57, 2.6.1.6, 2.6.1.73 | BalV_1233 | -
L-cysteate:2-oxoglutarate aminotransferase | 2-oxoglutarate + L-cysteate(1-) <=> 3-sulfonatopyruvate(2-) + L-glutamate | intracellular | 2.6.1.1 | BalV_0248 | -
3-sulfino-L-alanine:2-oxoglutarate aminotransferase | 2-oxoglutarate + 3-sulfino-L-alanine <=> 3-sulfinyl-pyruvate + L-glutamate | intracellular | 2.6.1.-, 2.6.1.1 | BalV_0248 | -
L-Cysteine:2-oxoglutarate aminotransferase | 2-oxoglutarate + L-cysteine zwitterion <=> 3-mercaptopyruvate + L-glutamate | intracellular | 2.6.1.1, 2.6.1.3 | BalV_0248 | -
L-cysteine:2-oxoglutarate aminotransferase | 2-oxoglutarate + L-cysteine zwitterion <=> 3-mercaptopyruvate + glutamate(1-) | intracellular | 2.6.1.1 | BalV_0248 | -
3-Mercaptolactate:NAD+ oxidoreductase | H(+) + NADH(2-) + 3-mercaptopyruvate <=> NAD(+) + 3-Mercaptolactate | intracellular | 1.1.1.27 | BalV_0310 or BalV_1178 | -
L-Homoserine:NAD+ oxidoreductase | H(+) + NADH(2-) + L-aspartate 4-semialdehyde <=> L-homoserine zwitterion + NAD(+) | intracellular | 1.1.1.3 | BalV_1372 | -
L-homoserine:NADP+ oxidoreductase | H(+) + L-aspartate 4-semialdehyde + NADPH <=> L-homoserine zwitterion + NADP(+) | intracellular | 1.1.1.3 | BalV_1372 | -
Succinyl-CoA:L-homoserine O-succinyltransferase | CoA + O-succinyl-L-homoserinate(1-) <=> L-homoserine zwitterion + succinyl-CoA(5-) | intracellular | 2.3.1.46 | BalV_1392 | -
L-Aspartate-4-semialdehyde:NADP+ oxidoreductase (phosphorylating) | H(+) + 4-phosphonato-L-aspartic acid(2-) + NADPH <=> L-aspartate 4-semialdehyde + NADP(+) + phosphate | intracellular | 1.2.1.11 | BalV_0210 | -
ATP:L-methionine S-adenosyltransferase | H2O + ATP + L-methionine zwitterion <=> diphosphate(3-) + S-adenosyl-L-methionine + phosphate | intracellular | 2.5.1.6 | BalV_0608 | -
S-Adenosyl-L-methionine:DNA (cytosine-5-)-methyltransferase | H(+) + a DNA 5-methylcytosine + S-adenosyl-L-homocysteine <=> DNA-Cytosines + S-adenosyl-L-methionine | intracellular | 2.1.1.37 | BalV_0032 | -
S-Adenosyl-L-methionine:L-homocysteine S-methyltransferase | H(+) + S-adenosyl-L-homocysteine + L-methionine zwitterion <=> homocysteine zwitterion + S-adenosyl-L-methionine | intracellular | 2.1.1.-, 2.1.1.10 | BalV_0850 | -
S-(5-deoxy-D-ribos-5-yl)-L-homocysteine homocysteine-lyase [(4S)-4,5-dihydroxypentan-2,3-dione-forming] | homocysteine zwitterion + (S)-4,5-dihydroxypentane-2,3-dione <=> S-(5-deoxy-D-ribos-5-yl)-L-homocysteine zwitterion | intracellular | 4.4.1.21 | BalV_0561 | -
S-Adenosyl-L-homocysteine homocysteinylribohydrolase | adenine + S-(5-deoxy-D-ribos-5-yl)-L-homocysteine zwitterion <=> S-adenosyl-L-homocysteine + H2O | intracellular | 3.2.2.9 | BalV_0329 | -
O-acetyl-L-homoserine:hydrogen sulfide S-(3-amino-3-carboxypropyl)transferase | O-acetyl-L-homoserine zwitterion + hydrogen sulfide <=> homocysteine zwitterion + acetate | intracellular | 2.5.1.49, 4.2.99.10, 4.2.99.8 | BalV_0483 or BalV_1025 | -
O-acetyl-L-homoserine acetate-lyase (L-homocysteine forming) | H(+) + thioredoxin + trioxidosulfanidosulfate(1-) + O-acetyl-L-homoserine zwitterion <=> homocysteine zwitterion + thioredoxin disulfide + acetate + HSO(3)(-) | intracellular | 2.5.1.49 | BalV_0483 or BalV_1025 | -
5-Methyltetrahydrofolate:L-homocysteine S-methyltransferase | L-methionine zwitterion + (6S)-5,6,7,8-tetrahydrofolate <=> homocysteine zwitterion + 5-methyltetrahydrofolate(2-) | intracellular | 2.1.1.13, 2.1.1.14 | BalV_0850 | -
Trimethylaminoacetate:L-homosysteine S-methyltransferase | homocysteine zwitterion + betaine <=> N,N-dimethylglycine zwitterion + L-methionine zwitterion | intracellular | 2.1.1.5 | BalV_0850 | -
L-Methionine:oxygen oxidoreductase (deaminating) | H2O + dioxygen + L-methionine zwitterion <=> NH4(+) + hydrogen peroxide + 4-methylthio-2-oxobutanoate | intracellular | 1.4.3.2 | BalV_1233 | -
L-Cystine L-Cysteine-lyase (deaminating) | H2O + L-cystine zwitterion <=> NH4(+) + pyruvate + 3-disulfanyl-L-alanine zwitterion | intracellular | 4.4.1.1, 4.4.1.8 | BalV_0416 or BalV_0915 or BalV_1035 | -
L-Cysteine hydrogen-sulfide-lyase (deaminating; pyruvate-forming) | H2O + L-cysteine zwitterion <=> H(+) + NH4(+) + pyruvate + hydrogen sulfide | intracellular | 4.1.99.1, 4.4.1.1, 4.4.1.8 | BalV_0416 or BalV_0915 or BalV_1035 | -
L-Serine hydro-lyase | 2-aminoacrylic acid + H2O <=> L-serine | intracellular | 4.3.1.17 | BalV_0974 | -
ATP:L-aspartate 4-phosphotransferase | ATP + L-aspartate(1-) <=> 4-phosphonato-L-aspartic acid(2-) + ADP | intracellular | 2.7.2.4 | BalV_0208 or BalV_0209 | -
Methylthioadenosine methylthioribohydrolase | adenine + 5-S-methyl-5-thio-alpha-D-ribofuranose <=> 5'-S-methyl-5'-thioadenosine + H2O | intracellular | 3.2.2.16, 3.2.2.9 | BalV_0329 | -

Genes: BalV_0541, BalV_0208, BalV_0209, BalV_0210, BalV_1372, BalV_1233, BalV_0329, BalV_0416, BalV_0915, BalV_1035, BalV_0850, BalV_0608, BalV_0032, BalV_0561, BalV_0974, BalV_0248, BalV_0310, BalV_1178, BalV_1392, BalV_0483, BalV_1025